One subsystem of Path2Models BMID000000140663, a genome-scale metabolic model of Mycobacterium tuberculosis H37Rv: 28 reactions and 29 genes.
The model assigns no subsystems; reactions are grouped by the KEGG pathway of their KEGG reaction, so a group may be only a fragment of its pathway. Arrows are two-way because the pipeline did not curate directions.

- H(+) + GDP-4-dehydro-6-deoxy-alpha-D-mannose(2-) + NADPH <-> GDP-beta-L-fucose(2-) + NADP(+) in the intracellular. GDP-L-fucose:NADP+ 4-oxidoreductase (3,5-epimerizing) (EC 1.1.1.271), encoded by epiA [Rv1512].
- H(+) + UDP-N-acetyl-3-O-(1-carboxylatovinyl)-alpha-D-glucosamine + NADPH <-> NADP(+) + UDP-N-acetyl-alpha-D-muramate in the intracellular. UDP-N-acetylmuramate:NADP+ oxidoreductase (EC 1.1.1.158), encoded by murB [Rv0482].
- H(+) + NADH(2-) + UDP-N-acetyl-3-O-(1-carboxylatovinyl)-alpha-D-glucosamine <-> UDP-N-acetyl-alpha-D-muramate + NAD(+) in the intracellular. UDP-N-acetylmuramate:NADP+ oxidoreductase (EC 1.1.1.158), encoded by murB [Rv0482].
- H2O + UDP-D-glucose(2-) + 2 NAD(+) <-> 3 H(+) + 2 NADH(2-) + UDP-alpha-D-glucuronate(3-) in the intracellular. UDP-glucose:NAD+ 6-oxidoreductase (EC 1.1.1.22), encoded by udgA [Rv0322].
- H2O + GDP-4-dehydro-6-deoxy-alpha-D-mannose(2-) <-> GDP-alpha-D-mannose in the intracellular. GDP-mannose 4,6-hydro-lyase (GDP-4-dehydro-6-deoxy-D-mannose-forming) (EC 4.2.1.47), encoded by gca [Rv0112] or gmdA [Rv1511].
- H(+) + GTP + alpha-D-mannose 1-phosphate(2-) <-> diphosphate(3-) + GDP-alpha-D-mannose in the intracellular. GTP:alpha-D-mannose-1-phosphate guanylyltransferase (EC 2.7.7.13), encoded by manB [Rv3264c].
- H(+) + GDP-alpha-D-mannose + phosphate <-> H(+) + GDP(2-) + alpha-D-mannose 1-phosphate(2-) in the intracellular. GDP:D-mannose-1-phosphate guanylyltransferase (EC 2.7.7.22), encoded by manB [Rv3264c].
- alpha-D-mannose 1-phosphate(2-) <-> D-mannopyranose 6-phosphate(2-) in the intracellular. D-mannose 6-phosphate 1,6-phosphomutase (EC 5.4.2.8), encoded by pmmA [Rv3257c] or pmmB [Rv3308].
- beta-D-fructofuranose 6-phosphate(2-) <-> D-mannopyranose 6-phosphate(2-) in the intracellular. D-mannose-6-phosphate aldose-ketose-isomerase (EC 5.3.1.8), encoded by manA [Rv3255c].
- H(+) + diphosphate(3-) + UDP-D-glucose(2-) <-> H(+) + UTP (3-) + alpha-D-glucose 1-phosphate(2-) in the intracellular. UTP:alpha-D-glucose-1-phosphate uridylyltransferase (EC 2.7.7.9), encoded by galU [Rv0993].
- alpha-D-glucose 6-phosphate(2-) <-> alpha-D-glucose 1-phosphate(2-) in the intracellular. alpha-D-Glucose 1-phosphate 1,6-phosphomutase (EC 5.4.2.10, 5.4.2.2, 5.4.2.5, 5.4.2.6, 5.4.2.8), encoded by pgmA [Rv3068c].
- alpha-D-galactose 1-phosphate(2-) + UDP-D-glucose(2-) <-> alpha-D-glucose 1-phosphate(2-) + UDP-alpha-D-galactose in the intracellular. UDP-glucose:alpha-D-galactose-1-phosphate uridylyltransferase (EC 2.7.7.12), encoded by galT [Rv0618] or Rv0619.
- H(+) + ATP + alpha-D-glucose 1-phosphate(2-) <-> diphosphate(3-) + ADP-D-glucose in the intracellular. ATP:alpha-D-glucose-1-phosphate adenylyltransferase (EC 2.7.7.27), encoded by glgC [Rv1213].
- H(+) + diphosphate(3-) + UDP-N-acetyl-alpha-D-glucosamine(2-) <-> H(+) + UTP (3-) + N-acetyl-alpha-D-glucosamine 1-phosphate(2-) in the intracellular. UTP:N-acetyl-alpha-D-glucosamine-1-phosphate uridylyltransferase (EC 2.7.7.23), encoded by glmU [Rv1018c].
- H(+) + CoA + N-acetyl-alpha-D-glucosamine 1-phosphate(2-) <-> acetyl-CoA(4-) + alpha-D-glucosamine 1-phosphate(1-) in the intracellular. Acetyl-CoA:D-glucosamine-1-phosphate N-acetyltransferase (EC 2.3.1.157), encoded by glmU [Rv1018c].
- H(+) + CoA + N-acetyl-D-glucosamine 6-phosphate <-> acetyl-CoA(4-) + 2-ammonio-2-deoxy-D-glucopyranose 6-phosphate(1-) in the intracellular. acetyl-CoA:D-glucosamine-6-phosphate N-acetyltransferase (EC 2.3.1.4), encoded by nagA [Rv3332].
- L-glutamine zwitterion + beta-D-fructofuranose 6-phosphate(2-) <-> 2-ammonio-2-deoxy-D-glucopyranose 6-phosphate(1-) + L-glutamate in the intracellular. L-glutamine:D-fructose-6-phosphate isomerase (deaminating) (EC 2.6.1.16), encoded by glmS [Rv3436c] or Rv1151c.
- H2O + N-acetyl-D-glucosamine 6-phosphate <-> acetate + 2-ammonio-2-deoxy-D-glucopyranose 6-phosphate(1-) in the intracellular. N-Acetyl-D-glucosamine-6-phosphate amidohydrolase (EC 3.5.1.25), encoded by nagA [Rv3332].
- alpha-D-glucosamine 1-phosphate(1-) <-> 2-ammonio-2-deoxy-D-glucopyranose 6-phosphate(1-) in the intracellular. D-Glucosamine 1-phosphate 1,6-phosphomutase (EC 5.4.2.10, 5.4.2.2), encoded by mrsA [Rv3441c].
- H2O + 2-ammonio-2-deoxy-D-glucopyranose 6-phosphate(1-) <-> NH4(+) + beta-D-fructofuranose 6-phosphate(2-) in the intracellular. D-glucosamine-6-phosphate aminohydrolase (ketol isomerizing) (EC 3.5.99.6), encoded by Rv1151c or glmS [Rv3436c].
- beta-D-fructofuranose 6-phosphate(2-) <-> alpha-D-glucose 6-phosphate(2-) in the intracellular. alpha-D-Glucose 6-phosphate ketol-isomerase (EC 5.3.1.9), encoded by pgi [Rv0946c].
- H(+) + alpha-D-glucose 6-phosphate(2-) + ADP <-> ATP + alpha-D-glucose in the intracellular. ATP:alpha-D-glucose 6-phosphotransferase (EC 2.7.1.1, 2.7.1.2), encoded by Rv0650 or ppgK [Rv2702].
- an oligophosphate + alpha-D-glucose <-> an oligophosphate + alpha-D-glucose 6-phosphate(2-) in the intracellular. Polyphosphate:D-glucose 6-phosphotransferase (EC 2.7.1.63), encoded by ppgK [Rv2702] or Rv0650.
- H(+) + diphosphate(3-) + UDP-alpha-D-galactose <-> H(+) + UTP (3-) + alpha-D-galactose 1-phosphate(2-) in the intracellular. UTP:alpha-D-galactose-1-phosphate uridylyltransferase (EC 2.7.7.10), encoded by galT [Rv0618] or Rv0619.
- H(+) + alpha-D-galactose 1-phosphate(2-) + ADP <-> ATP + D-galactopyranose in the intracellular. ATP:D-galactose 1-phosphotransferase (EC 2.7.1.6), encoded by galK [Rv0620].
- UDP-D-glucose(2-) <-> UDP-alpha-D-galactose in the intracellular. UDP-glucose 4-epimerase (EC 5.1.3.2), encoded by galE2 [Rv0501] or galE3 [Rv0536] or cpsY [Rv0806c] or galE1 [Rv3634c].
- UDP-N-acetyl-alpha-D-glucosamine(2-) + phosphoenolpyruvate <-> UDP-N-acetyl-3-O-(1-carboxylatovinyl)-alpha-D-glucosamine + phosphate in the intracellular. Phosphoenolpyruvate:UDP-N-acetyl-D-glucosamine 1-carboxyvinyl-transferase (EC 2.5.1.7), encoded by murA [Rv1315].
- N,N'-diacetylchitobiose + H2O <-> 2 N-acetyl-D-glucosamine in the intracellular. chitobiose N-acetylglucosaminohydrolase (EC 3.2.1.52), encoded by lpqI [Rv0237].

Genes: pgi, pgmA, Rv0650, ppgK, galU, udgA, manA, pmmA, pmmB, epiA, gca, gmdA, manB, galE2, galE3, cpsY, galE1, galT, Rv0619, galK, glmS, Rv1151c, glgC, glmU, nagA, mrsA, murA, murB, lpqI

Subsystem: Amino sugar and nucleotide sugar metabolism